gapfilled_cpd15540_c0 (C-CoMP-STC/GEM-mit1002): Transport
Organism: an organism or community that the file does not name
74 reactions and 88 genes.
The model file names no subsystems; reactions are grouped by the subsystem or pathway that their identifiers have in BiGG, VMH, KEGG or MetaCyc, so a group may be only a fragment of its pathway.

- H+ [extracellular] + Fumarate [extracellular] ⇌ H+ [cytosol] + Fumarate [cytosol]. Transport of dicarboxylates, extracellular (EC 2.A.56.-.-), encoded by 2342.
- 2 H+ [cytosol] + H2 [cytosol] + Ubiquinone-8 [cytosol] → 2 H+ [extracellular] + Ubiquinol-8 [cytosol]. hydrogenase (ubiquinone-8: 2 protons) (periplasm) (EC 1.18.99.1), encoded by 3728 or 3503.
- Succinate [extracellular] + H+ [extracellular] ⇌ Succinate [cytosol] + H+ [cytosol]. Transport of succinate, extracellular (EC 2.A.56.-.-), encoded by 2342.
- H2O [cytosol] + ATP [cytosol] + Pb [cytosol] → ADP [cytosol] + Phosphate [cytosol] + H+ [cytosol] + Pb [extracellular]. Lead (Pb+2) ABC transporter, encoded by 275 or 318.
- PPi [cytosol] + H+ [cytosol] → PPi [extracellular] + H+ [extracellular]. phosphate ABC transporter permease protein, encoded by 856.
- L-Proline [extracellular] + Na+ [extracellular] ⇌ L-Proline [cytosol] + Na+ [cytosol]. Na+/Proline-L symporter, encoded by 1236 or 1805.
- H2O [cytosol] + ATP [cytosol] + Cd2+ [cytosol] → ADP [cytosol] + Phosphate [cytosol] + H+ [cytosol] + Cd2+ [extracellular]. Cadmium-translocating P-type ATPase (EC 3.6.3.3, 3.6.3.46, 3.A.3.-.-), encoded by 275 or 318.
- H+ [extracellular] + K+ [extracellular] + Cd2+ [cytosol] ⇌ H+ [cytosol] + K+ [cytosol] + Cd2+ [extracellular]. cadminum transport out via antiport, encoded by 1975 or 290 or 3714 or 1974.
- H2O [cytosol] + ATP [cytosol] + Cbl [extracellular] → ADP [cytosol] + Phosphate [cytosol] + H+ [cytosol] + Cbl [cytosol]. Cob(1)alamin transport via ABC system (periplasm) (EC 3.6.3.33), encoded by 3039 or 1341.
- H+ [extracellular] + Inosine [extracellular] ⇌ H+ [cytosol] + Inosine [cytosol]. INSt2r, encoded by 1195.
- L-Glutamate [extracellular] + Na+ [extracellular] ⇌ L-Glutamate [cytosol] + Na+ [cytosol]. Na+/glutamate symport, encoded by 1479.
- L-Glutamate [extracellular] + H+ [extracellular] ⇌ L-Glutamate [cytosol] + H+ [cytosol]. GLUt2, encoded by 1479 or 1634.
- H+ [extracellular] + Cytidine [extracellular] ⇌ H+ [cytosol] + Cytidine [cytosol]. Transport of cytidine, extracellular, encoded by 1195.
- Ca2+ [cytosol] + H+ [extracellular] ⇌ Ca2+ [extracellular] + H+ [cytosol]. calcium transport in/out via proton antiporter (EC 2.A.19.-.-), encoded by 1329 or 813.
- NADH [cytosol] + NADP [cytosol] + 2 H+ [extracellular] ⇌ NAD [cytosol] + NADPH [cytosol] + 2 H+ [cytosol]. NAD(P) transhydrogenase (periplasm) (EC 1.6.1.1), encoded by 3260 or 3788 or 3786 or 3787.
- H+ [extracellular] + Thymidine [extracellular] ⇌ H+ [cytosol] + Thymidine [cytosol]. Transport of thymidine, extracellular, encoded by 1195.
- (R)-3-Hydroxybutanoate [extracellular] ⇌ (R)-3-Hydroxybutanoate [cytosol]. transport of (r)-3-hydroxybutanoate [extraorganism-cytosol](passive), encoded by 1398.
- NH3 [extracellular] ⇌ NH3 [cytosol]. Ammonia transport via diffusion, encoded by 400 or 1749.
- H2O [cytosol] + ATP [cytosol] + Ni2+ [extracellular] → ADP [cytosol] + Phosphate [cytosol] + H+ [cytosol] + Ni2+ [cytosol]. nickel transport via ABC system (EC 3.6.3.24, 7.2.2.i), encoded by 2834 or 2836.
- H+ [extracellular] + K+ [extracellular] ⇌ H+ [cytosol] + K+ [cytosol]. potassium irreversible transport via proton symporter (EC 2.A.37.-.-), encoded by 16 or 15.
- H2O [cytosol] + ATP [cytosol] + Phosphate [extracellular] → ADP [cytosol] + 2 Phosphate [cytosol] + H+ [cytosol]. phosphate-transporting ATPase (EC 3.6.3.27, 3.A.1.7.-, 7.3.2.1), encoded by 732 or 852 or 854 or 1729 or 853.
- 0.5 O2 [cytosol] + 2.5 H+ [cytosol] + Ubiquinol-8 [cytosol] → H2O [cytosol] + 2.5 H+ [extracellular] + Ubiquinone-8 [cytosol]. cytochrome oxidase bo3 (ubiquinol-8: 2.5 protons), encoded by 1865 or 3805 or 3808 or (794 and 795) or 3806 or 3807 or ((3727 or 3504) and (3728 or 3503)).
- H+ [extracellular] + Deoxyadenosine [extracellular] ⇌ H+ [cytosol] + Deoxyadenosine [cytosol]. Transport of deoxyadenosine, extracellular, encoded by 1195.
- H+ [extracellular] + Uridine [extracellular] ⇌ H+ [cytosol] + Uridine [cytosol]. Uridine permease, encoded by 1195.
- H+ [extracellular] + Palmitate [extracellular] ⇌ H+ [cytosol] + Palmitate [cytosol]. Hexadecanoate transport via proton symport, encoded by 3769.
- H+ [extracellular] + Deoxycytidine [extracellular] ⇌ H+ [cytosol] + Deoxycytidine [cytosol]. Transport of deoxycytidine, extracellular, encoded by 3387.
- H+ [extracellular] + Carnitine [extracellular] ⇌ H+ [cytosol] + Carnitine [cytosol]. L-carnitine outward transport (H+ antiport), encoded by 73.
- H+ [extracellular] + Xylose [extracellular] ⇌ H+ [cytosol] + Xylose [cytosol]. D-xylose transport in via proton symport, encoded by 3723.
- L-Aspartate [extracellular] + H+ [extracellular] ⇌ L-Aspartate [cytosol] + H+ [cytosol]. Aspartate-H+ symport, encoded by 1479 or 1634.
- L-Alanine [extracellular] + H+ [extracellular] ⇌ L-Alanine [cytosol] + H+ [cytosol]. L-alanine transport in via proton symport, encoded by 1441.
- L-Alanine [extracellular] + Na+ [extracellular] ⇌ L-Alanine [cytosol] + Na+ [cytosol]. Alanine-Sodium symporter, encoded by 1441.
- H+ [extracellular] + XAN [extracellular] ⇌ H+ [cytosol] + XAN [cytosol]. Xanthine ion-coupled transport (EC 2.A.40.-.-), encoded by 1524.
- H+ [extracellular] + Allantoin [extracellular] ⇌ H+ [cytosol] + Allantoin [cytosol]. allantoin transport in via proton symport, encoded by 3348.
- H2O [cytosol] + ATP [cytosol] + Heme [extracellular] → ADP [cytosol] + Phosphate [cytosol] + Heme [cytosol] + H+ [cytosol]. Heme transport via ABC system, encoded by 939 or 937 or 938 or 936.
- H+ [extracellular] + D-Alanine [extracellular] ⇌ H+ [cytosol] + D-Alanine [cytosol]. D-alanine transport via proton symport (EC 2.A.3.1.-), encoded by 1441.
- H+ [extracellular] + Galactose [extracellular] ⇌ H+ [cytosol] + Galactose [cytosol]. D-galactose transport in via proton symport, encoded by 3049.
- H+ [extracellular] + Cytosine [extracellular] ⇌ H+ [cytosol] + Cytosine [cytosol]. cytosine transport in via proton symport, encoded by 3348.
- Glycine [extracellular] + Na+ [extracellular] ⇌ Glycine [cytosol] + Na+ [cytosol]. glycine transport in via sodium symport (periplasm), encoded by 2309.
- H+ [extracellular] + Thiamin [extracellular] ⇌ H+ [cytosol] + Thiamin [cytosol]. Thiamine transporter, encoded by 3348.
- H+ [extracellular] + Acetoacetate [extracellular] ⇌ H+ [cytosol] + Acetoacetate [cytosol]. acetoacetate transport via proton symport, encoded by 2470.
- H+ [extracellular] + Butyrate [extracellular] ⇌ H+ [cytosol] + Butyrate [cytosol]. Butyrate transport via proton symport, reversible, encoded by 2470.
- H+ [extracellular] + L-Lactate [extracellular] ⇌ H+ [cytosol] + L-Lactate [cytosol]. L-lactate reversible transport via proton symport, encoded by 2583.
- Phosphate [cytosol] + H+ [cytosol] → Phosphate [extracellular] + H+ [extracellular]. Inorganic phosphate transporter (EC 2.A.20.-.-), encoded by 856.
- Zn2+ [cytosol] + H+ [extracellular] + K+ [extracellular] ⇌ Zn2+ [extracellular] + H+ [cytosol] + K+ [cytosol]. ZN2t4, encoded by 1975 or 290 or 3714 or 1974.
- H2O [cytosol] + ATP [cytosol] + Sulfate [extracellular] → ADP [cytosol] + Phosphate [cytosol] + Sulfate [cytosol] + H+ [cytosol]. sulfate-transporting ATPase (EC 3.6.3.25), encoded by 1842.
- Sulfate [extracellular] + H+ [extracellular] ⇌ Sulfate [cytosol] + H+ [cytosol]. sulfate transport in via proton symport (EC 2.A.53.-.-), encoded by 678.
- H+ [cytosol] + Na+ [extracellular] ⇌ H+ [extracellular] + Na+ [cytosol]. Proton sodium antiport, encoded by 3048 or 2494 or ((72 or 3718 or 1947) and 522) or 522 or 504 or 1329 or 813 or 379.
- 2 H+ [cytosol] + Nitrate [cytosol] + Menaquinol 8 [cytosol] ⇌ H2O [cytosol] + 2 H+ [extracellular] + Nitrite [cytosol] + Menaquinone 8 [cytosol]. Nitrate reductase (Menaquinol-8) (periplasm), encoded by 681 or 679.
- 3 H+ [extracellular] + Nitrate [cytosol] + Cytochrome-C-red [cytosol] ⇌ H2O [cytosol] + Nitrite [cytosol] + Cytochrome-C-ox [cytosol]. Nitrate reductase cytochrome-c type (2 protons translocated), encoded by 680 or 681 or 679.
- H+ [extracellular] + BET [extracellular] ⇌ H+ [cytosol] + BET [cytosol]. Glycine betaine transport via proton symport, reversible (EC 2.A.1.6.-), encoded by 73.
- H+ [extracellular] + Myristic acid [extracellular] ⇌ H+ [cytosol] + Myristic acid [cytosol]. Tetradecanoate transport via proton symport, encoded by 3769.
- Mn2+ [extracellular] + H+ [extracellular] → Mn2+ [cytosol] + H+ [cytosol]. manganese transport in via proton symport (EC 2.A.55.-.-), encoded by 3070.
- H+ [extracellular] + Guanosine [extracellular] ⇌ H+ [cytosol] + Guanosine [cytosol]. Guanosine ion-coupled transport, encoded by 1195.
- 2 H+ [cytosol] + Nitrate [cytosol] + Ubiquinol-8 [cytosol] → H2O [cytosol] + 2 H+ [extracellular] + Nitrite [cytosol] + Ubiquinone-8 [cytosol]. Nitrate reductase (Ubiquinol-8) (periplasm) (EC 1.7.99.4), encoded by 681.
- H2O [cytosol] + ATP [cytosol] + Hg2+ [cytosol] → ADP [cytosol] + Phosphate [cytosol] + H+ [cytosol] + Hg2+ [extracellular]. Mercury (Hg+2) ABC transporter (periplasm), encoded by 275 or 318.
- D-Glucose [extracellular] + Phosphoenolpyruvate [cytosol] ⇌ Pyruvate [cytosol] + D-glucose-6-phosphate [cytosol]. D-glucose transport via PEP:Pyr PTS, encoded by 803.
- Phosphate [extracellular] + 3 Na+ [extracellular] ⇌ Phosphate [cytosol] + 3 Na+ [cytosol]. phosphate transport in/out via three Na+ symporter (EC 2.A.58.-.-), encoded by 3406 or 3165.
- 0.5 O2 [cytosol] + 2 H+ [cytosol] + Menaquinol 8 [cytosol] → H2O [cytosol] + 2 H+ [extracellular] + Menaquinone 8 [cytosol]. cytochrome oxidase bd (menaquinol-8: 2 protons) (periplasm), encoded by 3728 or 3503 or 795 or 3808 or 3806 or 794 or 3727 or 3504 or 1865 or 3805 or 3807.
- 0.5 O2 [cytosol] + 6 H+ [cytosol] + 2 Cytochrome c2+ [cytosol] → H2O [cytosol] + 4 H+ [extracellular] + 2 Cytochrome c3+ [cytosol]. cytochrome-c oxidase (H+/e- = 2) (EC 1.9.3.1), encoded by (4028 or 3913) and (4027 or 3914) and (3911 or 4028).
- H2O [cytosol] + ATP [cytosol] + Vitamin B12 [extracellular] → ADP [cytosol] + Phosphate [cytosol] + H+ [cytosol] + Vitamin B12 [cytosol]. Vitamin ABC transport, encoded by 3039 or 1341.
- H+ [extracellular] + Choline [extracellular] ⇌ H+ [cytosol] + Choline [cytosol]. choline transport via proton symport (periplasm), encoded by 73 or 3219.
- H+ [extracellular] + Uracil [extracellular] ⇌ H+ [cytosol] + Uracil [cytosol]. Uracil permease (EC 2.A.40.-.-), encoded by 3348.
- H+ [extracellular] + ocdca [extracellular] ⇌ H+ [cytosol] + ocdca [cytosol]. Octadecanoate transport via proton symport, encoded by 3769.
- K+ [extracellular] ⇌ K+ [cytosol]. Potassium uptake (EC 1.A.1.-.-), encoded by 1534 or 3234 or 2407 or 1692 or 3632.
- H+ [extracellular] + Adenine [extracellular] ⇌ H+ [cytosol] + Adenine [cytosol]. adenine transport in via proton symport, encoded by 1195.
- H2O [cytosol] + ATP [cytosol] + Calomide [extracellular] → ADP [cytosol] + Phosphate [cytosol] + H+ [cytosol] + Calomide [cytosol]. Adenosylcobalamin transport via ABC system (periplasm) (EC 3.6.3.33), encoded by 1341 or 3039.
- H2O [cytosol] → H2O [extracellular]. H2Ot5, no gene assigned.
- H2O [cytosol] + ATP [cytosol] + Mg [extracellular] → ADP [cytosol] + Phosphate [cytosol] + H+ [cytosol] + Mg [cytosol]. Mg2+-importing ATPase (EC 3.6.3.2, 7.2.2.m), no gene assigned.
- H2O [cytosol] + ATP [cytosol] + fe3 [extracellular] → ADP [cytosol] + Phosphate [cytosol] + H+ [cytosol] + fe3 [cytosol]. ATP phosphohydrolase (ferric-ion-transporting) (EC 3.6.3.30, 7.2.2.e), no gene assigned.
- O2 [extracellular] ⇌ O2 [cytosol]. O2 transport via diffusion, no gene assigned.
- Methanol [extracellular] ⇌ Methanol [cytosol]. Methanol diffusion, no gene assigned.
- CO2 [extracellular] ⇌ CO2 [cytosol]. CO2 transporter via diffusion, no gene assigned.
- H2O [cytosol] + ATP [cytosol] + Cu2+ [extracellular] → ADP [cytosol] + Phosphate [cytosol] + Cu2+ [cytosol] + H+ [cytosol]. Copper transport via ABC system, encoded by 2054 or 275 or 318.
- H2O [cytosol] + ATP [cytosol] + Cu2+ [cytosol] → ADP [cytosol] + Phosphate [cytosol] + Cu2+ [extracellular] + H+ [cytosol]. Copper-transporting ATPase (EC 3.6.3.-, 3.6.3.4, 3.A.3.-.-), encoded by 2054 or 275 or 318.